Organism: Escherichia coli HS
Category: Metabolite Pathway / Metabolic

Description
Phospholipids are membrane components in E. coli. The major phospholipids of E. coli are phosphatidylethanolamine, phosphatidylglycerol, and cardiolipin. All phospholipids contain sn-glycerol-3-phosphate esterified with fatty acids at the sn-1 and sn-2 positions. The reaction starts from a glycerone phosphate (dihydroxyacetone phosphate) produced in glycolysis. The glycerone phosphate is transformed into an sn-glycerol 3-phosphate (glycerol 3 phosphate) by NADPH-driven glycerol-3-phosphate dehydrogenase. sn-Glycerol 3-phosphate is transformed to a 1-acyl-sn-glycerol 3-phosphate (lysophosphatidic acid). This can be achieved by an sn-glycerol-3-phosphate acyltransferase that interacts either with a long-chain acyl-CoA or with an acyl-[acp]. The 1-acyl-sn-glycerol 3-phosphate is transformed into a 1,2-diacyl-sn-glycerol 3-phosphate (phosphatidic acid) through a 1-acylglycerol-3-phosphate O-acyltransferase. This compound is then converted into a CPD-diacylglycerol through a CTP phosphatidate cytididyltransferase. CPD-diacylglycerol can be transformed either into an L-1-phosphatidylserine or an L-1-phosphatidylglycerol-phosphate through a phosphatidylserine synthase or a phosphatidylglycerophosphate synthase, respectively. The L-1-phosphatidylserine transforms into L-1-phosphatidylethanolamine through a phosphatidylserine decarboxylase. On the other hand, L-1-phosphatidylglycerol-phosphate gets transformed into an L-1-phosphatidyl-glycerol through a phosphatidylglycerophosphatase. These 2 products combine to produce a cardiolipin and an ethanolamine. The L-1 phosphatidyl-glycerol can also interact with cardiolipin synthase resulting in a glycerol and a cardiolipin.

References
PMID 8041620, PMID 9278503, PMID 16738553, PMID 10074094, PMID 6251087, PMID 6997313, PMID 1557036, PMID 2995358, PMID 2002065, PMID 9205837, PMID 3042771, PMID 7610040, PMID 3003065, PMID 8195097, PMID 9097040, PMID 2846511, PMID 8940025

Pathway: Phospholipid Biosynthesis CL(14:0/16:1(9Z)/19:0cycw7/14:0) (SMP0602995)